A KEGG organism pathway
Organism: Staphylococcus aureus subsp. aureus ST228/15532 (MRSA) (Prokaryotes > Bacteria > Bacilli > Staphylococcus)
Genes are placed on KEGG's reference pathway by orthology. The organism may not use every step.

Reaction sequence 1:
1) Dimethylallyl diphosphate + Isopentenyl diphosphate => Geranyl diphosphate. Dimethylallyl diphosphate + Isopentenyl diphosphate <=> Diphosphate + Geranyl diphosphate (R01658, EC 2.5.1.1). Catalysed by geranylgeranyl diphosphate synthase, type II: ispA (SAI3T3_1011060).
2) Geranyl diphosphate + Isopentenyl diphosphate => trans,trans-Farnesyl diphosphate. Geranyl diphosphate + Isopentenyl diphosphate <=> Diphosphate + trans,trans-Farnesyl diphosphate (R02003, EC 2.5.1.10). Catalysed by geranylgeranyl diphosphate synthase, type II: ispA.
3) trans,trans-Farnesyl diphosphate + Isopentenyl diphosphate => Geranylgeranyl diphosphate. trans,trans-Farnesyl diphosphate + Isopentenyl diphosphate <=> Diphosphate + Geranylgeranyl diphosphate (R02061, EC 2.5.1.29). Catalysed by geranylgeranyl diphosphate synthase, type II: ispA.

Reaction sequence 2 (genes listed for only part of it):
1) Acetyl-CoA <=> Acetoacetyl-CoA. 2 Acetyl-CoA <=> CoA + Acetoacetyl-CoA (R00238, EC 2.3.1.9). Catalysed by acetyl-CoA C-acetyltransferase: SAI3T3_1002720, SAI3T3_1004460.
2) Acetoacetyl-CoA + Acetyl-CoA => (S)-3-Hydroxy-3-methylglutaryl-CoA. (S)-3-Hydroxy-3-methylglutaryl-CoA + CoA <=> Acetyl-CoA + H2O + Acetoacetyl-CoA (R01978, EC 2.3.3.10). Catalysed by hydroxymethylglutaryl-CoA synthase: mvaS (SAI3T3_1018950).
3) (S)-3-Hydroxy-3-methylglutaryl-CoA => (R)-Mevalonate. Reaction R02082. No gene is listed for this step.
4) (R)-Mevalonate => (R)-5-Phosphomevalonate. ATP + (R)-Mevalonate <=> ADP + (R)-5-Phosphomevalonate (R02245, EC 2.7.1.36). Catalysed by mevalonate kinase: mvaK1 (SAI3T3_1004550).
5) (R)-5-Phosphomevalonate => (R)-5-Diphosphomevalonate. ATP + (R)-5-Phosphomevalonate <=> ADP + (R)-5-Diphosphomevalonate (R03245, EC 2.7.4.2). Catalysed by phosphomevalonate kinase: mvaK2 (SAI3T3_1004570).
6) (R)-5-Diphosphomevalonate => Isopentenyl diphosphate. ATP + (R)-5-Diphosphomevalonate <=> ADP + Orthophosphate + Isopentenyl diphosphate + CO2 (R01121, EC 4.1.1.33). Catalysed by diphosphomevalonate decarboxylase: mvaD (SAI3T3_1004560).
7) Isopentenyl diphosphate <=> Dimethylallyl diphosphate (R01123, EC 5.3.3.2). Catalysed by isopentenyl-diphosphate Delta-isomerase: fni (SAI3T3_1017370).

Further reactions:
* (S)-3-Hydroxy-3-methylglutaryl-CoA <=> (R)-Mevalonate. (R)-Mevalonate + CoA + 2 NAD+ <=> (S)-3-Hydroxy-3-methylglutaryl-CoA + 2 NADH + 2 H+ (R02081, EC 1.1.1.88). Catalysed by hydroxymethylglutaryl-CoA reductase: mvaA (SAI3T3_1018940).
* 4-(Cytidine 5'-diphospho)-2-C-methyl-D-erythritol => 2-Phospho-4-(cytidine 5'-diphospho)-2-C-methyl-D-erythritol. 4-(Cytidine 5'-diphospho)-2-C-methyl-D-erythritol + ATP <=> 2-Phospho-4-(cytidine 5'-diphospho)-2-C-methyl-D-erythritol + ADP (R05634, EC 2.7.1.148). Catalysed by 4-diphosphocytidyl-2-C-methyl-D-erythritol kinase: ispE (SAI3T3_1003680).
* trans,trans-Farnesyl diphosphate => di-trans,poly-cis-Undecaprenyl diphosphate. trans,trans-Farnesyl diphosphate + 8 Isopentenyl diphosphate <=> di-trans,poly-cis-Undecaprenyl diphosphate + 8 Diphosphate (R06447, EC 2.5.1.31). Catalysed by undecaprenyl diphosphate synthase: uppS (SAI3T3_1009040).
* trans,trans-Farnesyl diphosphate => all-trans-Heptaprenyl diphosphate. trans,trans-Farnesyl diphosphate + 4 Isopentenyl diphosphate <=> all-trans-Heptaprenyl diphosphate + 4 Diphosphate (R09247, EC 2.5.1.30). Catalysed by heptaprenyl diphosphate synthase component 1: SAI3T3_1010650; heptaprenyl diphosphate synthase component 2: gerCC (SAI3T3_1010630).

This pathway is Terpenoid backbone biosynthesis - Staphylococcus aureus subsp. aureus ST228/15532 (MRSA).
KEGG pathway sauk00900
Class: Metabolism > Metabolism of terpenoids and polyketides

Terpenoids, also known as isoprenoids, are a large class of natural products consisting of isoprene (C5) units. There are two biosynthetic pathways, the mevalonate pathway and the non-mevalonate pathway or the MEP/DOXP pathway, for the terpenoid building blocks: isopentenyl diphosphate (IPP) and dimethylallyl diphosphate (DMAPP). The action of prenyltransferases then generates higher-order building blocks: geranyl diphosphate (GPP), farsenyl diphosphate (FPP), and geranylgeranyl diphosphate (GGPP), which are the precursors of monoterpenoids (C10), sesquiterpenoids (C15), and diterpenoids (C20), respectively. Condensation of these building blocks gives rise to the precursors of sterols (C30) and carotenoids (C40). The MEP/DOXP pathway is absent in higher animals and fungi, but in green plants the MEP/DOXP and mevalonate pathways co-exist in separate cellular compartments. The MEP/DOXP pathway, operating in the plastids, is responsible for the formation of essential oil monoterpenes and linalyl acetate, some sesquiterpenes, diterpenes, and carotenoids and phytol. The mevalonate pathway, operating in the cytosol, gives rise to triterpenes, sterols, and most sesquiterpenes.

Modules complete in this genome:
* C10-C20 isoprenoid biosynthesis, bacteria (M00364)
